Lactobacillus salivarius strain KLA001 (Tjmoutinho/Lactobacillus): Reactions with no subsystem (part 2 of 2)
Organism: Ligilactobacillus salivarius
278 reactions and 205 genes.

141. D-Mannitol-1-phosphate:NAD+ 5-oxidoreductase, EC 1.1.1.17
   NAD + D-mannitol-1-phosphate ⇌ NADH + H+ + D-fructose-6-phosphate  (cytosol)
   Genes: 1624__SBML_DOTfSBML_DOT__peg_._946 or 1624__SBML_DOTfSBML_DOT__peg_._946

142. D-mannose-6-phosphate aldose-ketose-isomerase, EC 5.3.1.8
   D-mannose-6-phosphate ⇌ D-fructose-6-phosphate  (cytosol)
   Genes: 1624__SBML_DOTfSBML_DOT__peg_._941

143. D-glucose-6-phosphate aldose-ketose-isomerase, EC 5.3.1.9
   D-glucose-6-phosphate ⇌ D-fructose-6-phosphate  (cytosol)
   Genes: 1624__SBML_DOTfSBML_DOT__peg_._746

144. Gal-beta1->3GalNAc-beta1->4Gal-beta1->4Glc-beta1->1'Cer galactohydrolase, EC 3.2.1.23
   H2O + GA1 ⇌ Galactose + GA2  (cytosol)
   Genes: 1624__SBML_DOTfSBML_DOT__peg_._922

145. ATP:nucleoside-phosphate phosphotransferase, EC 2.7.4.4
   ATP + Nucleoside phosphate ⇌ ADP + NDP  (cytosol)
   Genes: 1624__SBML_DOTfSBML_DOT__peg_._1818

146. myristoyl-lipoteichoic acid synthesis (n=24), unlinked, D-alanine substituted
   24 ATP + 24 D-Alanine + Myristoyllipoteichoic acid (n=24), linked, unsubstituted → 24 PPi + 24 AMP + 50 H+ + Myristoyllipoteichoic acid (n=24), linked, D-alanine substituted  (cytosol)
   Genes: 1624__SBML_DOTfSBML_DOT__peg_._1346

147. L-Serine hydro-lyase (adding homocysteine), EC 4.2.1.22
   L-Serine + Homocysteine ⇌ H2O + Cystathionine  (cytosol)
   Genes: 1624__SBML_DOTfSBML_DOT__peg_._2331 or 1624__SBML_DOTfSBML_DOT__peg_._2331

148. diacylglycerol kinase (n-C14:1), EC 2.7.1.107
   ATP + 1,2-Diacyl-sn-glycerol ditetradec-7-enoyl ⇌ ADP + 1,2-ditetradec-7-enoyl-sn-glycerol 3-phosphate  (cytosol)
   Genes: 1624__SBML_DOTfSBML_DOT__peg_._1339

149. CDP-diacylglycerol synthetase (n-C14:1), EC 2.7.7.41
   CTP + 1,2-ditetradec-7-enoyl-sn-glycerol 3-phosphate ⇌ PPi + H+ + CDP-1,2-ditetradec-7-enoylglycerol  (cytosol)
   Genes: 1624__SBML_DOTfSBML_DOT__peg_._74

150. O3-acetyl-L-serine:thiosulfate 2-amino-2-carboxyethyltransferase (reducing, L-cysteine-forming), EC 2.5.1.47, 2.5.1.49
   H2S2O3 + O-Acetyl-L-serine + trdrd → Acetate + H+ + Sulfite + L-Cysteine + trdox  (cytosol)
   Genes: 1624__SBML_DOTfSBML_DOT__peg_._1021

151. thiomorpholine-3-carboxylate:NADP+ 5,6-oxidoreductase, EC 1.5.1.25
   NADP + Thiomorpholine 3-carboxylate ⇌ NADPH + H+ + 3,4-Dehydrothiomorpholine-3-carboxylate  (cytosol)
   Genes: 1624__SBML_DOTfSBML_DOT__peg_._1689

152. thiomorpholine-3-carboxylate:NAD+ 5,6-oxidoreductase, EC 1.5.1.25
   NAD + Thiomorpholine 3-carboxylate ⇌ NADH + H+ + 3,4-Dehydrothiomorpholine-3-carboxylate  (cytosol)
   Genes: 1624__SBML_DOTfSBML_DOT__peg_._1689

153. quinone reductase, EC 1.6.5.2, 1.6.5.3
   NADH + H+ + 2-Demethylmenaquinone 8 → NAD + 2-Demethylmenaquinol 8  (cytosol)
   Genes: 1624__SBML_DOTfSBML_DOT__peg_._1486 or 1624__SBML_DOTfSBML_DOT__peg_._1604 or 1624__SBML_DOTfSBML_DOT__peg_._546

154. rxn03185, EC 2.4.99.8
   CMP-N-acetylneuraminate + GD1a ⇌ CMP + H+ + GT1b  (cytosol)
   Genes: 1624__SBML_DOTfSBML_DOT__peg_._1426

155. rxn02687, EC 1.1.1.379, 1.2.1.-
   NAD + (R)-Mandelate ⇌ NADH + H+ + Benzoylformate  (cytosol)
   Genes: 1624__SBML_DOTfSBML_DOT__peg_._138

156. ATP:sedoheptulose 1-phosphotransferase, EC 2.7.1.3
   ATP + Volemulose ⇌ ADP + Sedoheptulose 1-phosphate  (cytosol)
   Genes: 1624__SBML_DOTfSBML_DOT__peg_._1408

157. reduced-riboflavin:NAD+ oxidoreductase, EC 1.5.1.30, 1.5.1.41
   NADH + 2 H+ + Riboflavin ⇌ NAD + Reduced riboflavin  (cytosol)
   Genes: 1624__SBML_DOTfSBML_DOT__peg_._1429

158. 2-Acetolactate carboxy-lyase, EC 4.1.1.5
   H+ + ALCTT → CO2 + ACTN  (cytosol)
   Genes: 1624__SBML_DOTfSBML_DOT__peg_._500

159. NAD kinase (dTTP), EC 2.7.1.23
   NAD + TTP ⇌ NADP + H+ + dTDP  (cytosol)
   Genes: 1624__SBML_DOTfSBML_DOT__peg_._811

160. methionyl aminopeptidase
   H2O + gly-pro-L → Glycine + L-Proline  (cytosol)
   Genes: 1624__SBML_DOTfSBML_DOT__peg_._1913 or 1624__SBML_DOTfSBML_DOT__peg_._1662

161. lactate oxidation, EC 1.1.2.3
   L-Lactate + Ubiquinone-8 → Pyruvate + Ubiquinol-8  (cytosol)
   Genes: 1624__SBML_DOTfSBML_DOT__peg_._1859 or 1624__SBML_DOTfSBML_DOT__peg_._2165 or 1624__SBML_DOTfSBML_DOT__peg_._778

162. 2-Acetolactate pyruvate-lyase (carboxylating), EC 2.2.1.6
   TPP + ALCTT ⇌ Pyruvate + 2-Hydroxyethyl-ThPP  (cytosol)
   Genes: 1624__SBML_DOTfSBML_DOT__peg_._501

163. menaquinone biosynthesis protein-related, EC 2.5.1.64, 4.1.1.71, 4.1.3.-
   CO2 + Pyruvate + SHCHC → 2-Oxoglutarate + H+ + Isochorismate  (cytosol)

164. isopentadecanoyl-Diacylglycerol kinase, EC 2.7.1.107
   ATP + 1,2-Diisopentadecanoyl-sn-glycerol ⇌ ADP + 1,2-diisopentadecanoyl-sn-glycerol 3-phosphate  (cytosol)
   Genes: 1624__SBML_DOTfSBML_DOT__peg_._1339

165. isopentadecanoyl-phosphatidate cytidylyltransferase, EC 2.7.7.41
   CTP + 1,2-diisopentadecanoyl-sn-glycerol 3-phosphate ⇌ PPi + H+ + CDP-1,2-diisopentadecanoylglycerol  (cytosol)
   Genes: 1624__SBML_DOTfSBML_DOT__peg_._74

166. Biuret amidohydrolase, EC 3.5.1.84
   H2O + H+ + Biuret ⇌ CO2 + NH3 + Urea  (cytosol)
   Genes: 1624__SBML_DOTfSBML_DOT__peg_._1858 or 1624__SBML_DOTfSBML_DOT__peg_._910

167. diacylglycerol kinase (n-C18:1), EC 2.7.1.107
   ATP + 1,2-Diacyl-sn-glycerol dioctadec-11-enoyl ⇌ ADP + 1,2-dioctadec-11-enoyl-sn-glycerol 3-phosphate  (cytosol)
   Genes: 1624__SBML_DOTfSBML_DOT__peg_._1339

168. CDP-diacylglycerol synthetase (n-C18:1), EC 2.7.7.41
   CTP + 1,2-dioctadec-11-enoyl-sn-glycerol 3-phosphate ⇌ PPi + H+ + CDP-1,2-dioctadec-11-enoylglycerol  (cytosol)
   Genes: 1624__SBML_DOTfSBML_DOT__peg_._74

169. diacylglycerol kinase (n-C16:0), EC 2.7.1.107
   ATP + 1,2-Diacyl-sn-glycerol dihexadecanoyl ⇌ ADP + 1,2-dihexadecanoyl-sn-glycerol 3-phosphate  (cytosol)
   Genes: 1624__SBML_DOTfSBML_DOT__peg_._1339

170. CDP-diacylglycerol synthetase (n-C16:0), EC 2.7.7.41
   CTP + 1,2-dihexadecanoyl-sn-glycerol 3-phosphate ⇌ PPi + H+ + CDP-1,2-dihexadecanoylglycerol  (cytosol)
   Genes: 1624__SBML_DOTfSBML_DOT__peg_._74

171. isopentadecanoyl-lipoteichoic acid synthesis (n=24), unlinked, D-alanine substituted
   24 ATP + 24 D-Alanine + Isopentadecanoyllipoteichoic acid (n=24), linked, unsubstituted → 24 PPi + 24 AMP + 48 H+ + Isopentadecanoyllipoteichoic acid (n=24), linked, D-alanine substituted  (cytosol)
   Genes: 1624__SBML_DOTfSBML_DOT__peg_._1346

172. 14-methyl-trans-pentadec-2-enoyl-ACP:NAD+ oxidoreductase (A-specific), EC 1.3.1.0
   NADH + H+ + 14-methyl-trans-pentadec-2-enoyl-ACP → NAD + 14-methyl-pentadecanoyl-ACP  (cytosol)
   Genes: 1624__SBML_DOTfSBML_DOT__peg_._1122

173. Undecaprenyl-diphospho-N-acetylmuramoyl-(N-acetylglucosamine)-, EC 6.3.1.2
   ATP + NH3 + Undecaprenyl-diphospho-N-acetylmuramoyl-(N-acetylglucosamine)-L-alanyl-D-glutamyl-L-lysyl-D-alanyl-D-alanine → ADP + Phosphate + H+ + Undecaprenyl-diphospho-N-acetylmuramoyl-(N-acetylglucosamine)-L-alanyl-D-glutaminyl-L-lysyl-D-alanyl-D-alanine  (cytosol)
   Genes: 1624__SBML_DOTfSBML_DOT__peg_._67

174. 10-methyl-trans-undec-2-enoyl-ACP:NAD+ oxidoreductase (A-specific), EC 1.3.1.0
   NADH + H+ + 10-methyl-trans-undec-2-enoyl-ACP → NAD + 10-methyl-undecanoyl-ACP  (cytosol)
   Genes: 1624__SBML_DOTfSBML_DOT__peg_._1122

175. 10-methyl-undecanoyl-ACP:malonyl-[acyl-carrier-protein] C-acyltransferase (decarboxylating), EC 2.3.1.0
   Malonyl-acyl-carrierprotein- + 10-methyl-undecanoyl-ACP → CO2 + ACP + 12-methyl-3-oxo-tridecanoyl-ACP  (cytosol)
   Genes: (1624__SBML_DOTfSBML_DOT__peg_._1112 or 1624__SBML_DOTfSBML_DOT__peg_._489) and 1624__SBML_DOTfSBML_DOT__peg_._1116

176. 6-methyl-trans-hept-2-enoyl-ACP:NAD+ oxidoreductase (A-specific), EC 1.3.1.0
   NADH + H+ + 6-methyl-trans-hept-2-enoyl-ACP → NAD + 6-methyl-heptanoyl-ACP  (cytosol)
   Genes: 1624__SBML_DOTfSBML_DOT__peg_._1122

177. 6-methyl-heptanoyl-ACP:malonyl-[acyl-carrier-protein] C-acyltransferase (decarboxylating), EC 2.3.1.0
   Malonyl-acyl-carrierprotein- + 6-methyl-heptanoyl-ACP → CO2 + ACP + 8-methyl-3-oxo-nonanoyl-ACP  (cytosol)
   Genes: (1624__SBML_DOTfSBML_DOT__peg_._1112 or 1624__SBML_DOTfSBML_DOT__peg_._489) and 1624__SBML_DOTfSBML_DOT__peg_._1116

178. guanylate kinase (GMP:dATP)
   H+ + dATP + GMP ⇌ GDP + dADP  (cytosol)
   Genes: 1624__SBML_DOTfSBML_DOT__peg_._1818

179. rxn03282, EC 1.1.1.1
   NAD + 5beta-Cholestane-3alpha,7alpha,26-triol ⇌ NADH + H+ + 3alpha,7alpha-Dihydroxy-5beta-cholestan-26-al  (cytosol)
   Genes: 1624__SBML_DOTfSBML_DOT__peg_._1024 or 1624__SBML_DOTfSBML_DOT__peg_._1894 or 1624__SBML_DOTfSBML_DOT__peg_._2247

180. RNA transcription
   → RNA transcription  (cytosol)
   Genes: 1624__SBML_DOTfSBML_DOT__peg_._1265 and 1624__SBML_DOTfSBML_DOT__peg_._1266 and 1624__SBML_DOTfSBML_DOT__peg_._1325 and 1624__SBML_DOTfSBML_DOT__peg_._1555 and 1624__SBML_DOTfSBML_DOT__peg_._1834 and 1624__SBML_DOTfSBML_DOT__peg_._2138 and 1624__SBML_DOTfSBML_DOT__peg_._2314 and 1624__SBML_DOTfSBML_DOT__peg_._2315 and 1624__SBML_DOTfSBML_DOT__peg_._79

181. alpha-D-Hexose 1-phosphate 1,6-phosphomutase, EC 5.4.2.2
   alpha-D-Hexose 1-phosphate ⇌ alpha-D-Hexose 6-phosphate  (cytosol)
   Genes: 1624__SBML_DOTfSBML_DOT__peg_._1041

182. Acetyl-CoA:maltose O-acetyltransferase, EC 2.3.1.79
   Acetyl-CoA + Maltose → CoA + Acetyl-maltose  (cytosol)
   Genes: 1624__SBML_DOTfSBML_DOT__peg_._1316

183. isotetradecanoyl-lipoteichoic acid synthesis (n=24), unlinked, D-alanine substituted
   24 ATP + 24 D-Alanine + Isotetradecanoyllipoteichoic acid (n=24), linked, unsubstituted → 24 PPi + 24 AMP + 48 H+ + Isotetradecanoyllipoteichoic acid (n=24), linked, D-alanine substituted  (cytosol)
   Genes: 1624__SBML_DOTfSBML_DOT__peg_._1346

184. aminopeptidase, EC 3.4.13.18
   H2O + Ala-Leu → L-Alanine + L-Leucine  (cytosol)
   Genes: 1624__SBML_DOTfSBML_DOT__peg_._1913 or 1624__SBML_DOTfSBML_DOT__peg_._1662

185. Secondary_alcohol:NAD+ oxidoreductase, EC 1.1.1.1
   NAD + Secondary alcohol ⇌ NADH + H+ + Ketone  (cytosol)
   Genes: 1624__SBML_DOTfSBML_DOT__peg_._1024 or 1624__SBML_DOTfSBML_DOT__peg_._1894 or 1624__SBML_DOTfSBML_DOT__peg_._2247

186. myristoyl-lipoteichoic acid synthesis (n=24), linked, glucose substituted, EC 2.4.1.52
   24 UDP-glucose + Myristoyllipoteichoic acid (n=24), linked, unsubstituted ⇌ 24 UDP + Myristoyllipoteichoic acid (n=24), linked, glucose substituted  (cytosol)
   Genes: 1624__SBML_DOTfSBML_DOT__peg_._1400

187. Protein biosynthesis
   → Protein biosynthesis  (cytosol)
   Genes: (1624__SBML_DOTfSBML_DOT__peg_._1415 or 1624__SBML_DOTfSBML_DOT__peg_._484) and (1624__SBML_DOTfSBML_DOT__peg_._1489 or 1624__SBML_DOTfSBML_DOT__peg_._2125) and 1624__SBML_DOTfSBML_DOT__peg_._1102 and 1624__SBML_DOTfSBML_DOT__peg_._1262 and 1624__SBML_DOTfSBML_DOT__peg_._1263 and 1624__SBML_DOTfSBML_DOT__peg_._1277 and 1624__SBML_DOTfSBML_DOT__peg_._1279 and 1624__SBML_DOTfSBML_DOT__peg_._1322 and 1624__SBML_DOTfSBML_DOT__peg_._1323 and 1624__SBML_DOTfSBML_DOT__peg_._1537 and 1624__SBML_DOTfSBML_DOT__peg_._1545 and 1624__SBML_DOTfSBML_DOT__peg_._1547 and 1624__SBML_DOTfSBML_DOT__peg_._1554 and 1624__SBML_DOTfSBML_DOT__peg_._1584 and 1624__SBML_DOTfSBML_DOT__peg_._1594 and 1624__SBML_DOTfSBML_DOT__peg_._1595 and 1624__SBML_DOTfSBML_DOT__peg_._1597 and 1624__SBML_DOTfSBML_DOT__peg_._1620 and 1624__SBML_DOTfSBML_DOT__peg_._1650 and 1624__SBML_DOTfSBML_DOT__peg_._1655 and 1624__SBML_DOTfSBML_DOT__peg_._174 and 1624__SBML_DOTfSBML_DOT__peg_._1761 and 1624__SBML_DOTfSBML_DOT__peg_._1772 and 1624__SBML_DOTfSBML_DOT__peg_._1773 and 1624__SBML_DOTfSBML_DOT__peg_._1822 and 1624__SBML_DOTfSBML_DOT__peg_._1828 and 1624__SBML_DOTfSBML_DOT__peg_._1839 and 1624__SBML_DOTfSBML_DOT__peg_._1845 and 1624__SBML_DOTfSBML_DOT__peg_._1846 and 1624__SBML_DOTfSBML_DOT__peg_._1847 and 1624__SBML_DOTfSBML_DOT__peg_._185 and 1624__SBML_DOTfSBML_DOT__peg_._1969 and 1624__SBML_DOTfSBML_DOT__peg_._197 and 1624__SBML_DOTfSBML_DOT__peg_._2111 and 1624__SBML_DOTfSBML_DOT__peg_._2112 and 1624__SBML_DOTfSBML_DOT__peg_._2113 and 1624__SBML_DOTfSBML_DOT__peg_._2114 and 1624__SBML_DOTfSBML_DOT__peg_._2115 and 1624__SBML_DOTfSBML_DOT__peg_._2116 and 1624__SBML_DOTfSBML_DOT__peg_._2117 and 1624__SBML_DOTfSBML_DOT__peg_._2118 and 1624__SBML_DOTfSBML_DOT__peg_._2119 and 1624__SBML_DOTfSBML_DOT__peg_._2120 and 1624__SBML_DOTfSBML_DOT__peg_._2121 and 1624__SBML_DOTfSBML_DOT__peg_._2122 and 1624__SBML_DOTfSBML_DOT__peg_._2123 and 1624__SBML_DOTfSBML_DOT__peg_._2124 and 1624__SBML_DOTfSBML_DOT__peg_._2126 and 1624__SBML_DOTfSBML_DOT__peg_._2127 and 1624__SBML_DOTfSBML_DOT__peg_._2128 and 1624__SBML_DOTfSBML_DOT__peg_._2129 and 1624__SBML_DOTfSBML_DOT__peg_._2130 and 1624__SBML_DOTfSBML_DOT__peg_._2131 and 1624__SBML_DOTfSBML_DOT__peg_._2135 and 1624__SBML_DOTfSBML_DOT__peg_._2136 and 1624__SBML_DOTfSBML_DOT__peg_._2137 and 1624__SBML_DOTfSBML_DOT__peg_._2139 and 1624__SBML_DOTfSBML_DOT__peg_._2144 and 1624__SBML_DOTfSBML_DOT__peg_._2145 and 1624__SBML_DOTfSBML_DOT__peg_._2162 and 1624__SBML_DOTfSBML_DOT__peg_._2172 and 1624__SBML_DOTfSBML_DOT__peg_._2177 and 1624__SBML_DOTfSBML_DOT__peg_._25 and 1624__SBML_DOTfSBML_DOT__peg_._26 and 1624__SBML_DOTfSBML_DOT__peg_._479 and 1624__SBML_DOTfSBML_DOT__peg_._480 and 1624__SBML_DOTfSBML_DOT__peg_._498 and 1624__SBML_DOTfSBML_DOT__peg_._661 and 1624__SBML_DOTfSBML_DOT__peg_._747 and 1624__SBML_DOTfSBML_DOT__peg_._755 and 1624__SBML_DOTfSBML_DOT__peg_._840 and 1624__SBML_DOTfSBML_DOT__peg_._841 and 1624__SBML_DOTfSBML_DOT__peg_._900 and 1624__SBML_DOTfSBML_DOT__peg_._901 and 1624__SBML_DOTfSBML_DOT__peg_._902

188. isohexadecanoyl-Diacylglycerol kinase, EC 2.7.1.107
   ATP + 1,2-Diisohexadecanoyl-sn-glycerol ⇌ ADP + 1,2-diisohexadecanoyl-sn-glycerol 3-phosphate  (cytosol)
   Genes: 1624__SBML_DOTfSBML_DOT__peg_._1339

189. isohexadecanoyl-phosphatidate cytidylyltransferase, EC 2.7.7.41
   CTP + 1,2-diisohexadecanoyl-sn-glycerol 3-phosphate ⇌ PPi + H+ + CDP-1,2-diisohexadecanoylglycerol  (cytosol)
   Genes: 1624__SBML_DOTfSBML_DOT__peg_._74

190. palmitoyl-lipoteichoic acid synthesis (n=24), unlinked, D-alanine substituted
   24 ATP + 24 D-Alanine + Palmitoyllipoteichoic acid (n=24), linked, unsubstituted → 24 PPi + 24 AMP + 48 H+ + Palmitoyllipoteichoic acid (n=24), linked, D-alanine substituted  (cytosol)
   Genes: 1624__SBML_DOTfSBML_DOT__peg_._1346

191. isohexadecanoyl-lipoteichoic acid synthesis (n=24), unlinked, D-alanine substituted
   24 ATP + 24 D-Alanine + Isohexadecanoyllipoteichoic acid (n=24), linked, unsubstituted → 24 PPi + 24 AMP + 48 H+ + Isohexadecanoyllipoteichoic acid (n=24), linked, D-alanine substituted  (cytosol)
   Genes: 1624__SBML_DOTfSBML_DOT__peg_._1346

192. anteisopentadecanoyl-lipoteichoic acid synthesis (n=24), linked, glucose substituted, EC 2.4.1.52
   24 UDP-glucose + Anteisopentadecanoyllipoteichoic acid (n=24), linked, unsubstituted ⇌ 24 UDP + Anteisopentadecanoyllipoteichoic acid (n=24), linked, glucose substituted  (cytosol)
   Genes: 1624__SBML_DOTfSBML_DOT__peg_._1400

193. UDPglucosamine 4-epimerase, EC 5.1.3.16
   UDP-glucosamine ⇌ UDP-galactosamine  (cytosol)
   Genes: 1624__SBML_DOTfSBML_DOT__peg_._1074 or 1624__SBML_DOTfSBML_DOT__peg_._1722 or 1624__SBML_DOTfSBML_DOT__peg_._927

194. 3-Phospho-D-glyceroyl phosphate phosphohydrolase, EC 3.6.1.7
   H2O + 1,3-Bisphospho-D-glycerate → Phosphate + H+ + 3-Phosphoglycerate  (cytosol)
   Genes: 1624__SBML_DOTfSBML_DOT__peg_._1437

195. Arbutin 6-phosphate glucohydrolase, EC 3.2.1.86
   H2O + Arbutin-6P ⇌ D-glucose-6-phosphate + Quinol  (cytosol)
   Genes: 1624__SBML_DOTfSBML_DOT__peg_._2062

196. 6-phospho-beta-glucosidase
   H2O + Salicin-6P → D-glucose-6-phosphate + Saligenin  (cytosol)
   Genes: 1624__SBML_DOTfSBML_DOT__peg_._2062

197. ATP:erythritol 4-phosphotransferase, EC 2.7.1.27
   ATP + Phycite ⇌ ADP + D-Erythritol 4-phosphate  (cytosol)
   Genes: 1624__SBML_DOTfSBML_DOT__peg_._571

198. 3-Oxooctodecanoyl-ACP:malonyl-[acyl-carrier-protein] C-acyltransferase (decarboxylating), EC 2.3.1.0
   hexadecanoyl-acp + Malonyl-acyl-carrierprotein- → CO2 + ACP + 3-Oxooctodecanoyl-ACP  (cytosol)
   Genes: (1624__SBML_DOTfSBML_DOT__peg_._1112 or 1624__SBML_DOTfSBML_DOT__peg_._489) and 1624__SBML_DOTfSBML_DOT__peg_._1116

199. rxn04132
   H2O + 5-Hydroxyisourate → CO2 + H+ + (R)-Allantoin  (cytosol)

200. ATP:viomycin O-phosphotransferase, EC 2.7.1.103
   ATP + Viomycin ⇌ ADP + H+ + O-Phosphoviomycin  (cytosol)
   Genes: 1624__SBML_DOTfSBML_DOT__peg_._1339

201. anteisopentadecanoyl-Diacylglycerol kinase, EC 2.7.1.107
   ATP + 1,2-Dianteisopentadecanoyl-sn-glycerol ⇌ ADP + 1,2-dianteisopentadecanoyl-sn-glycerol 3-phosphate  (cytosol)
   Genes: 1624__SBML_DOTfSBML_DOT__peg_._1339

202. anteisopentadecanoyl-phosphatidate cytidylyltransferase, EC 2.7.7.41
   CTP + 1,2-dianteisopentadecanoyl-sn-glycerol 3-phosphate ⇌ PPi + H+ + CDP-1,2-dianteisopentadecanoylglycerol  (cytosol)
   Genes: 1624__SBML_DOTfSBML_DOT__peg_._74

203. anteisopentadecanoyl-lipoteichoic acid synthesis (n=24), unlinked, D-alanine substituted
   24 ATP + 24 D-Alanine + Anteisopentadecanoyllipoteichoic acid (n=24), linked, unsubstituted → 24 PPi + 24 AMP + 47 H+ + Anteisopentadecanoyllipoteichoic acid (n=24), linked, D-alanine substituted  (cytosol)
   Genes: 1624__SBML_DOTfSBML_DOT__peg_._1346

204. ATP:protein-L-histidine N(pi)-phosphotransferase, EC 2.7.13.1
   ATP + Protein histidine ⇌ ADP + H+ + Protein N-pros-phosphohistidine  (cytosol)
   Genes: 1624__SBML_DOTfSBML_DOT__peg_._1533 or 1624__SBML_DOTfSBML_DOT__peg_._830

205. L-Serine hydro-lyase (adding homocysteine), EC 4.2.1.22
   L-Serine + Selenohomocysteine ⇌ H2O + Selenocystathionine  (cytosol)
   Genes: 1624__SBML_DOTfSBML_DOT__peg_._2331

206. isotetradecanoyl-lipoteichoic acid synthesis (n=24), linked, glucose substituted, EC 2.4.1.52
   24 UDP-glucose + Isotetradecanoyllipoteichoic acid (n=24), linked, unsubstituted ⇌ 24 UDP + Isotetradecanoyllipoteichoic acid (n=24), linked, glucose substituted  (cytosol)
   Genes: 1624__SBML_DOTfSBML_DOT__peg_._1400

207. rxn06750, EC 2.4.99.8
   CMP-N-acetylneuraminate + GM2 ⇌ CMP + H+ + GD2  (cytosol)
   Genes: 1624__SBML_DOTfSBML_DOT__peg_._1426

208. 4-methyl-trans-pent-2-enoyl-ACP:NAD+ oxidoreductase (A-specific), EC 1.3.1.0
   NADH + H+ + 4-methyl-trans-pent-2-enoyl-ACP → NAD + 4-methyl-pentanoyl-ACP  (cytosol)
   Genes: 1624__SBML_DOTfSBML_DOT__peg_._1122

209. 4-methyl-pentanoyl-ACP:malonyl-[acyl-carrier-protein] C-acyltransferase (decarboxylating), EC 2.3.1.0
   Malonyl-acyl-carrierprotein- + 4-methyl-pentanoyl-ACP → CO2 + ACP + 6-methyl-3-oxo-heptanoyl-ACP  (cytosol)
   Genes: (1624__SBML_DOTfSBML_DOT__peg_._1112 or 1624__SBML_DOTfSBML_DOT__peg_._489) and 1624__SBML_DOTfSBML_DOT__peg_._1116

210. 12-methyl-trans-tridec-2-enoyl-ACP:NAD+ oxidoreductase (A-specific), EC 1.3.1.0
   NADH + H+ + 12-methyl-trans-tridec-2-enoyl-ACP → NAD + 12-methyl-tridecanoyl-ACP  (cytosol)
   Genes: 1624__SBML_DOTfSBML_DOT__peg_._1122

211. 12-methyl-tridecanoyl-ACP:malonyl-[acyl-carrier-protein] C-acyltransferase (decarboxylating), EC 2.3.1.0
   Malonyl-acyl-carrierprotein- + 12-methyl-tridecanoyl-ACP → CO2 + ACP + 14-methyl-3-oxo-pentadecanoyl-ACP  (cytosol)
   Genes: (1624__SBML_DOTfSBML_DOT__peg_._1112 or 1624__SBML_DOTfSBML_DOT__peg_._489) and 1624__SBML_DOTfSBML_DOT__peg_._1116

212. [Protein]-L-serine epimerase, EC 5.1.1.16
   Protein serine ⇌ [Protein]-D-serine  (cytosol)
   Genes: 1624__SBML_DOTfSBML_DOT__peg_._50

213. CMP-N-acetylneuraminate:alpha-N-acetylneuraminyl-2,3-beta-D-galactoside alpha-2,8-N-acetylneuraminyltransferase, EC 2.4.99.8
   CMP-N-acetylneuraminate + alpha-N-Acetylneuraminyl-2,3-beta-D-galactosyl-R ⇌ CMP + H+ + alpha-N-Acetylneuraminyl-2,8-alpha-N-acetylneuraminyl-2,3-beta-D- galactosyl-R  (cytosol)
   Genes: 1624__SBML_DOTfSBML_DOT__peg_._1426

214. S-Methyl-3-phospho-1-thio-D-glycerate phosphohydrolase, EC 3.1.3.14
   H2O + S-Methyl-3-phospho-1-thio-D-glycerate ⇌ Phosphate + H+ + S-Methyl-1-thio-D-glycerate  (cytosol)
   Genes: 1624__SBML_DOTfSBML_DOT__peg_._1687

215. isohexadecanoyl-lipoteichoic acid synthesis (n=24), linked, glucose substituted, EC 2.4.1.52
   24 UDP-glucose + Isohexadecanoyllipoteichoic acid (n=24), linked, unsubstituted ⇌ 24 UDP + Isohexadecanoyllipoteichoic acid (n=24), linked, glucose substituted  (cytosol)
   Genes: 1624__SBML_DOTfSBML_DOT__peg_._1400

216. Lysolecithin 2,3-acylmutase, EC 5.4.1.1
   3-Lysolecithin ⇌ 2-Lysolecithin  (cytosol)
   Genes: 1624__SBML_DOTfSBML_DOT__peg_._264 or 1624__SBML_DOTfSBML_DOT__peg_._871

217. 3-Hydroxy-2-methylpropanoate:NAD+ oxidoreductase, EC 1.1.1.31
   NAD + 3-Hydroxyisobutyrate ⇌ NADH + H+ + 3-Oxo-2-methylpropanoate  (cytosol)
   Genes: 1624__SBML_DOTfSBML_DOT__peg_._544

218. Dihydrolipoamide:NAD+ oxidoreductase, EC 1.8.1.4
   NAD + Dihydrolipoamide ⇌ NADH + H+ + Lipoamide  (cytosol)
   Genes: 1624__SBML_DOTfSBML_DOT__peg_._531 or 1624__SBML_DOTfSBML_DOT__peg_._836

219. diacylglycerol kinase (n-C12:0), EC 2.7.1.107
   ATP + 1,2-Diacyl-sn-glycerol didodecanoyl ⇌ ADP + 1,2-didodecanoyl-sn-glycerol 3-phosphate  (cytosol)
   Genes: 1624__SBML_DOTfSBML_DOT__peg_._1339

220. CDP-diacylglycerol synthetase (n-C12:0), EC 2.7.7.41
   CTP + 1,2-didodecanoyl-sn-glycerol 3-phosphate ⇌ PPi + H+ + CDP-1,2-didodecanoylglycerol  (cytosol)
   Genes: 1624__SBML_DOTfSBML_DOT__peg_._74

221. 6-phospho-beta-D-glucosyl-(1->4)-D-glucose 6-phosphoglucohydrolase, EC 3.2.1.86
   H2O + cellobiose 6-phoshate → D-Glucose + D-glucose-6-phosphate  (cytosol)
   Genes: 1624__SBML_DOTfSBML_DOT__peg_._2062 or 1624__SBML_DOTfSBML_DOT__peg_._2062

222. 8-methyl-trans-non-2-enoyl-ACP:NAD+ oxidoreductase (A-specific), EC 1.3.1.0
   NADH + H+ + 8-methyl-trans-non-2-enoyl-ACP → NAD + 8-methyl-nonanoyl-ACP  (cytosol)
   Genes: 1624__SBML_DOTfSBML_DOT__peg_._1122

223. 8-methyl-nonanoyl-ACP:malonyl-[acyl-carrier-protein] C-acyltransferase (decarboxylating), EC 2.3.1.0
   Malonyl-acyl-carrierprotein- + 8-methyl-nonanoyl-ACP → CO2 + ACP + 10-methyl-3-oxo-undecanoyl-ACP  (cytosol)
   Genes: (1624__SBML_DOTfSBML_DOT__peg_._1112 or 1624__SBML_DOTfSBML_DOT__peg_._489) and 1624__SBML_DOTfSBML_DOT__peg_._1116

224. Undecaprenyl-diphospho-N-acetylmuramoyl-(N-acetylglucosamine)-, EC 6.3.1.2
   ATP + NH3 + Undecaprenyl-diphospho-N-acetylmuramoyl--N-acetylglucosamine-L-ala-D-glu-meso-2-6-diaminopimeloyl-D-ala-D-ala → ADP + Phosphate + H+ + Undecaprenyl-diphospho-N-acetylmuramoyl-(N-acetylglucosamine)-L-alanyl-D-glutaminyl-meso-2,6-diaminopimeloyl-D-alanyl-D-alanine  (cytosol)
   Genes: 1624__SBML_DOTfSBML_DOT__peg_._67

225. adenylate kinase (Inorganic triphosphate)
   AMP + Triphosphate ⇌ ADP + PPi  (cytosol)
   Genes: 1624__SBML_DOTfSBML_DOT__peg_._2133

226. rxn04133
   H2O + 5-Hydroxyisourate → CO2 + H+ + Allantoin  (cytosol)

227. Acetamide amidohydrolase, EC 3.5.1.4
   H2O + Acetamide → NH3 + Acetate  (cytosol)
   Genes: 1624__SBML_DOTfSBML_DOT__peg_._1956

228. hydrogen peroxide reductase (thioredoxin), EC 1.11.1.-
   H2O2 + trdrd → 2 H2O + trdox  (cytosol)
   Genes: Thioredoxin or Thioredoxin

229. trans-Octodec-2-enoyl-ACP:NAD+ oxidoreductase (A-specific), EC 1.3.1.0
   NADH + H+ + trans-Octodec-2-enoyl-ACP → NAD + Octodecanoyl-ACP  (cytosol)
   Genes: 1624__SBML_DOTfSBML_DOT__peg_._1122

230. isotetradecanoyl-Diacylglycerol kinase, EC 2.7.1.107
   ATP + 1,2-Diisotetradecanoyl-sn-glycerol ⇌ ADP + 1,2-diisotetradecanoyl-sn-glycerol 3-phosphate  (cytosol)
   Genes: 1624__SBML_DOTfSBML_DOT__peg_._1339

231. isotetradecanoyl-phosphatidate cytidylyltransferase, EC 2.7.7.41
   CTP + 1,2-diisotetradecanoyl-sn-glycerol 3-phosphate ⇌ PPi + H+ + CDP-1,2-diisotetradecanoylglycerol  (cytosol)
   Genes: 1624__SBML_DOTfSBML_DOT__peg_._74

232. rxn06759, EC 2.4.99.8
   CMP-N-acetylneuraminate + GM1 ⇌ CMP + H+ + GD1b  (cytosol)
   Genes: 1624__SBML_DOTfSBML_DOT__peg_._1426

233. diacylglycerol kinase (n-C14:0), EC 2.7.1.107
   ATP + 1,2-Diacyl-sn-glycerol ditetradecanoyl ⇌ ADP + 1,2-ditetradecanoyl-sn-glycerol 3-phosphate  (cytosol)
   Genes: 1624__SBML_DOTfSBML_DOT__peg_._1339

234. CDP-diacylglycerol synthetase (n-C14:0), EC 2.7.7.41
   CTP + 1,2-ditetradecanoyl-sn-glycerol 3-phosphate ⇌ PPi + H+ + CDP-1,2-ditetradecanoylglycerol  (cytosol)
   Genes: 1624__SBML_DOTfSBML_DOT__peg_._74

235. 2-dehydropantoate formaldehyde-lyase (3-methyl-2-oxobutanoate-forming), EC 2.1.2.11, 4.1.2.12
   2-Dehydropantoate ⇌ Formaldehyde + 3-Methyl-2-oxobutanoate  (cytosol)
   Genes: 1624__SBML_DOTfSBML_DOT__peg_._1879

236. formaldehyde:NAD+ oxidoreductase (mycothiol-formylating), EC 1.2.1.-, 1.2.1.66
   NAD + Formaldehyde + Mycothiol ⇌ NADH + H+ + S-Formylmycothiol  (cytosol)
   Genes: 1624__SBML_DOTfSBML_DOT__peg_._138

237. diacylglycerol kinase (n-C16:1), EC 2.7.1.107
   ATP + 1,2-Diacyl-sn-glycerol dihexadec-9-enoyl ⇌ ADP + 1,2-dihexadec-9-enoyl-sn-glycerol 3-phosphate  (cytosol)
   Genes: 1624__SBML_DOTfSBML_DOT__peg_._1339

238. CDP-diacylglycerol synthetase (n-C16:1), EC 2.7.7.41
   CTP + 1,2-dihexadec-9-enoyl-sn-glycerol 3-phosphate ⇌ PPi + H+ + CDP-1,2-dihexadec-9-enoylglycerol  (cytosol)
   Genes: 1624__SBML_DOTfSBML_DOT__peg_._74

239. stearoyl-UDP-glucosyltransferase (monoglucosyl)
   UDP-glucose + 1,2-Diacyl-sn-glycerol dioctadecanoyl → UDP + Monoglucosyl-1,2 distearoylglycerol  (cytosol)

240. stearoyl-UDP-glucosyltransferase (diglucosyl)
   UDP-glucose + Monoglucosyl-1,2 distearoylglycerol → UDP + Diglucosyl-1,2 distearoylglycerol  (cytosol)

241. stearoyl-lipoteichoic acid synthesis (n=24), linked, unsubstituted, EC 2.7.8.12
   24 CDPglycerol + Diglucosyl-1,2 distearoylglycerol → 24 CMP + 24 H+ + Stearoyllipoteichoic acid (n=24), linked, unsubstituted  (cytosol)

242. stearoyl-lipoteichoic acid synthesis (n=24), linked, glucose substituted, EC 2.4.1.52
   24 UDP-glucose + Stearoyllipoteichoic acid (n=24), linked, unsubstituted ⇌ 24 UDP + Stearoyllipoteichoic acid (n=24), linked, glucose substituted  (cytosol)
   Genes: 1624__SBML_DOTfSBML_DOT__peg_._1400

243. stearoyl-lipoteichoic acid synthesis (n=24), unlinked, D-alanine substituted
   24 ATP + 24 D-Alanine + Stearoyllipoteichoic acid (n=24), linked, unsubstituted → 24 PPi + 24 AMP + 48 H+ + Stearoyllipoteichoic acid (n=24), linked, D-alanine substituted  (cytosol)
   Genes: 1624__SBML_DOTfSBML_DOT__peg_._1346

244. stearoyl-lipoteichoic acid synthesis (n=24), linked, N-acetylglucosamine substituted, EC 2.7.8.-
   24 UDP-N-acetylglucosamine + Stearoyllipoteichoic acid (n=24), linked, unsubstituted → 24 UDP + Stearoyllipoteichoic acid (n=24), linked, N-acetyl-D-glucosamine  (cytosol)

245. isoheptadecanoyl-UDP-glucosyltransferase (monoglucosyl)
   UDP-glucose + 1,2-Diisoheptadecanoyl-sn-glycerol → UDP + Monoglucosyl-1,2 diisoheptadecanoylglycerol  (cytosol)

246. isoheptadecanoyl-UDP-glucosyltransferase (diglucosyl)
   UDP-glucose + Monoglucosyl-1,2 diisoheptadecanoylglycerol → UDP + Diglucosyl-1,2 diisoheptadecanoylglycerol  (cytosol)

247. isoheptadecanoyl-lipoteichoic acid synthesis (n=24), linked, unsubstituted, EC 2.7.8.12
   24 CDPglycerol + Diglucosyl-1,2 diisoheptadecanoylglycerol → 24 CMP + 24 H+ + Isoheptadecanoyllipoteichoic acid (n=24), linked, unsubstituted  (cytosol)

248. isoheptadecanoyl-lipoteichoic acid synthesis (n=24), linked, glucose substituted, EC 2.4.1.52
   24 UDP-glucose + Isoheptadecanoyllipoteichoic acid (n=24), linked, unsubstituted ⇌ 24 UDP + Isoheptadecanoyllipoteichoic acid (n=24), linked, glucose substituted  (cytosol)
   Genes: 1624__SBML_DOTfSBML_DOT__peg_._1400

249. isoheptadecanoyl-lipoteichoic acid synthesis (n=24), unlinked, D-alanine substituted
   24 ATP + 24 D-Alanine + Isoheptadecanoyllipoteichoic acid (n=24), linked, unsubstituted → 24 PPi + 24 AMP + 48 H+ + Isoheptadecanoyllipoteichoic acid (n=24), linked, D-alanine substituted  (cytosol)
   Genes: 1624__SBML_DOTfSBML_DOT__peg_._1346

250. isoheptadecanoyl-lipoteichoic acid synthesis (n=24), linked, N-acetylglucosamine substituted, EC 2.7.8.-
   24 UDP-N-acetylglucosamine + Isoheptadecanoyllipoteichoic acid (n=24), linked, unsubstituted → 24 UDP + Isoheptadecanoyllipoteichoic acid (n=24), linked, N-acetyl-D-glucosamine  (cytosol)

251. TECA4S
   H2O + 30 UDP-glucose + 30 UDP-N-acetyl-D-galactosamine → 30 UDP + 30 H+ + 30 UMP + tcam  (cytosol)

252. CDP-glycerol:poly(glycerophosphate) glycerophosphotransferase, EC 2.7.8.12
   45 CDPglycerol + N-Acetyl-beta-D-mannosaminyl-1,4-N-acetyl-D- glucosaminyldiphosphoundecaprenol → 45 CMP + 45 H+ + Prenol-45n teichoic acid  (cytosol)

253. Poly(glycerol-phosphate) alpha-glucosyltransferase, EC 2.4.1.52
   45 UDP-glucose + Prenol-45n teichoic acid ⇌ 45 UDP + Prenol-45n teichoic acid-glucose substituted  (cytosol)
   Genes: 1624__SBML_DOTfSBML_DOT__peg_._1400

254. D-alanine-poly(phosphoribitol) ligase, EC 6.1.1.13
   45 ATP + 45 D-Alanine + Prenol-45n teichoic acid → 45 PPi + 45 AMP + 90 H+ + Prenol-45n teichoic acid-alanine substituted  (cytosol)
   Genes: 1624__SBML_DOTfSBML_DOT__peg_._1343 and 1624__SBML_DOTfSBML_DOT__peg_._1344 and 1624__SBML_DOTfSBML_DOT__peg_._1346

255. Lysophospholipase L2 (2-acylglycerophosphoethanolamine, n-C18:0), EC 3.1.1.5
   H+ + Glycerophosphoethanolamine + ocdca → H2O + 2-Acyl-sn-glycero-3-phosphoethanolamine (n-C18:0)  (cytosol)

256. Phospholipase A1 (phosphatidylethanolamine, n-C18:0) (periplasm), EC 3.1.1.32
   H+ + ocdca + 2-Acyl-sn-glycero-3-phosphoethanolamine (n-C18:0) → H2O + phosphatidylethanolamine dioctadecanoyl  (cytosol)

257. 2-octaprenylphenol hydroxylase
   O2 + 2 2-Octaprenylphenol → 2 2-Octaprenyl-6-hydroxyphenol  (cytosol)

258. anteisoheptadecanoyl-UDP-glucosyltransferase (monoglucosyl)
   UDP-glucose + 1,2-Dianteisoheptadecanoyl-sn-glycerol → UDP + Monoglucosyl-1,2 dianteisoheptadecanoylglycerol  (cytosol)

259. anteisoheptadecanoyl-UDP-glucosyltransferase (diglucosyl)
   UDP-glucose + Monoglucosyl-1,2 dianteisoheptadecanoylglycerol → UDP + Diglucosyl-1,2 dianteisoheptadecanoylglycerol  (cytosol)

260. anteisoheptadecanoyl-lipoteichoic acid synthesis (n=24), linked, unsubstituted, EC 2.7.8.12
   24 CDPglycerol + Diglucosyl-1,2 dianteisoheptadecanoylglycerol → 24 CMP + 24 H+ + Anteisoheptadecanoyllipoteichoic acid (n=24), linked, unsubstituted  (cytosol)

261. anteisoheptadecanoyl-lipoteichoic acid synthesis (n=24), linked, glucose substituted, EC 2.4.1.52
   24 UDP-glucose + Anteisoheptadecanoyllipoteichoic acid (n=24), linked, unsubstituted ⇌ 24 UDP + Anteisoheptadecanoyllipoteichoic acid (n=24), linked, glucose substituted  (cytosol)
   Genes: 1624__SBML_DOTfSBML_DOT__peg_._1400

262. anteisoheptadecanoyl-lipoteichoic acid synthesis (n=24), unlinked, D-alanine substituted
   24 ATP + 24 D-Alanine + Anteisoheptadecanoyllipoteichoic acid (n=24), linked, unsubstituted → 24 PPi + 24 AMP + 48 H+ + Anteisoheptadecanoyllipoteichoic acid (n=24), linked, D-alanine substituted  (cytosol)
   Genes: 1624__SBML_DOTfSBML_DOT__peg_._1346

263. anteisoheptadecanoyl-lipoteichoic acid synthesis (n=24), linked, N-acetylglucosamine substituted, EC 2.7.8.-
   24 UDP-N-acetylglucosamine + Anteisoheptadecanoyllipoteichoic acid (n=24), linked, unsubstituted → 24 UDP + Anteisoheptadecanoyllipoteichoic acid (n=24), linked, N-acetyl-D-glucosamine  (cytosol)

264. 2-octaprenyl-6-methoxyphenol hydroxylase
   O2 + 2-Octaprenyl-6-methoxyphenol → H2O + 2-Octaprenyl-6-methoxy-1,4-benzoquinone  (cytosol)

265. Adenosine 3',5'-bisphosphate 3'-phosphohydrolase, EC 3.1.3.7
   H2O + Adenosine 3-5-bisphosphate → Phosphate + AMP  (cytosol)

266. Lysophospholipase L1 (2-acylglycerophosphoglycerol, n-C18:0) (periplasm), EC 3.1.1.5
   H+ + ocdca + Glycerophosphoglycerol → H2O + 1-Acyl-sn-glycero-3-phosphoglycerol octadecanoyl  (cytosol)

267. Phospholipase A2 (phosphatidylglycerol, n-C18:0) (periplasm), EC 3.1.1.4
   H+ + ocdca + 1-Acyl-sn-glycero-3-phosphoglycerol octadecanoyl → H2O + Phosphatidylglycerol dioctadecanoyl  (cytosol)

268. stearoyl-cardiolipin synthase
   2 Phosphatidylglycerol dioctadecanoyl → Glycerol + Stearoylcardiolipin (B. subtilis)  (cytosol)

269. biotin-carboxyl-carrier-protein:carbon-dioxide ligase (ADP-forming), EC 6.3.4.14
   ATP + H2CO3 + Holo-[carboxylase] ⇌ ADP + Phosphate + H+ + Carboxybiotin-carboxyl-carrier protein  (cytosol)
   Genes: 1624__SBML_DOTfSBML_DOT__peg_._1117 and 1624__SBML_DOTfSBML_DOT__peg_._1119 and 1624__SBML_DOTfSBML_DOT__peg_._124

270. Acetyl-CoA:carbon-dioxide ligase (ADP-forming), EC 6.4.1.2
   Acetyl-CoA + Carboxybiotin-carboxyl-carrier protein → Malonyl-CoA + Holo-[carboxylase]  (cytosol)
   Genes: 1624__SBML_DOTfSBML_DOT__peg_._1120 and 1624__SBML_DOTfSBML_DOT__peg_._1121

271. NADH dehydrogenase (menaquinone-8 & 0 protons), EC 1.6.5.3
   NADH + H+ + Menaquinone 8 → NAD + Menaquinol 8  (cytosol)
   Genes: 1624__SBML_DOTfSBML_DOT__peg_._1486 or 1624__SBML_DOTfSBML_DOT__peg_._1604 or 1624__SBML_DOTfSBML_DOT__peg_._546

272. glycogen synthase (ADPGlc), EC 2.4.1.21
   ADPglucose + glycogen(n-1) ⇌ ADP + Glycogen  (cytosol)
   Genes: 1624__SBML_DOTfSBML_DOT__peg_._1053

273. 1,4-alpha-glucan-branching enzyme
   Phosphate + Glycogen ⇌ Glucose-1-phosphate + glycogen(n-1)  (cytosol)
   Genes: 1624__SBML_DOTfSBML_DOT__peg_._1052

274. L-Lactate dehydrogenase (menaquinone), EC 1.1.2.3
   L-Lactate + Menaquinone 8 → Pyruvate + Menaquinol 8  (cytosol)
   Genes: 1624__SBML_DOTfSBML_DOT__peg_._1859 or 1624__SBML_DOTfSBML_DOT__peg_._2165 or 1624__SBML_DOTfSBML_DOT__peg_._778

275. rxn12008, EC 2.5.1.-
   Isopentenyldiphosphate + all-trans-Heptaprenyl diphosphate → PPi + H+ + Farnesylfarnesylgeraniol  (cytosol)

276. S-adenosylmethione:2-demethylmenaquinone methyltransferase
   S-Adenosyl-L-methionine + 2-Demethylmenaquinone 8 → S-Adenosyl-homocysteine + H+ + Menaquinone 8  (cytosol)

277. S-adenosylmethione:2-demthylmenaquinone methyltransferase (menaquinone 7)
   S-Adenosyl-homocysteine + H+ + Menaquinone 7 → S-Adenosyl-L-methionine + 2dmmq7  (cytosol)

278. 1,4-dihydroxy-2-naphthoate octaprenyltransferase
   NADH + CO2 + PPi + H+ + 2dmmq7 → NAD + 1-4-Dihydroxy-2-naphthoate + all-trans-Heptaprenyl diphosphate  (cytosol)